Reactions with no subsystem in Saccharomyces cerevisiae S288C (part 55 of 132)
Subsystem of modelSCE_BGL (edkerk/pcSecYeastSpecies), a genome-scale metabolic model of Saccharomyces cerevisiae S288C. It holds 21256 reactions and 874 genes.

10504. YDL145C_Survaliancecplx formation of misfoled protein_Yos9p_Hrd3p_Hrd1p_Usa1p_Der1p (YDL145C_ERADL_sec_Cue1p_Ubc6p_Ubc7p_Yos9p_Hrd1p_Hrd3p_Der1p_Usa1p_complex)
   YDL145C_misf_G4 => YDL145C_misf_G5  (endoplasmic reticulum)

10505. YDL145C_cycle_accumulation
   YDL145C_misf => YDL145C_misf2  (endoplasmic reticulum)

10506. YDL145C cycle accumulation sec acc kar2p complex (YDL145C_cycle_accumulation_sec_acc_Kar2p_complex)
   300 H2O + 300 ATP + YDL145C_misf2 => 300 H+ + 300 phosphate + 300 ADP + YDL145C_misfolding_acc  (endoplasmic reticulum)

10507. YDL145C ERAD sec Dsk2p Rad23p Uba1p complex (YDL145C_ERAD7C_sec_Dsk2p_Rad23p_Uba1p_complex)
   YDL145C_misf_G6 => YDL145C_misfolding  (cytoplasm)

10508. YDL145C_degradation_misfolding_c
   YDL145C_misfolding => YDL145C_subunit  (cytoplasm)

10509. r_YDL145C_subunit_degradation
   1561 H2O + 1561 ATP + YDL145C_subunit => 1561 H+ + 1561 phosphate + 86 L-glutamate + 20 L-methionine + 91 L-alanine + 52 L-glutamine + 1561 ADP + 75 L-aspartate + 62 L-glycine + 55 L-arginine + 55 L-asparagine + 81 L-serine + 11 L-cysteine + 30 L-histidine + 82 L-isoleucine + 51 L-proline + 67 L-threonine + 19 L-tryptophan + 38 L-tyrosine + 112 L-leucine + 79 L-lysine + 52 L-phenylalanine + 84 L-valine  (cytoplasm)

10510. YDL145C_s_COPII_normal_ERGL1A_sec_Sec12p_Sar1p_Sec23p_Sec24p_Erv29p_Bet1p_Bos1p_complex Pre budding complex forming for soluble proteins (YDL145C_COPII_normal_ERGL1A_sec_Sec12p_Sar1p_Sec23p_Sec24p_Erv29p_Bet1p_Bos1p_complex)
   H2O + GTP + YDL145C => H+ + phosphate + GDP + YDL145C_COP_coated  (endoplasmic reticulum)

10511. YDL145C Mature (YDL145C_Mature)
   YDL145C => YDL145C_mature  (Golgi)

10512. YDL192W ERAD misfold sec Kar2p complex (YDL192W_misfold_ERAD_sec_Kar2p_complex)
   5 H2O + 5 ATP + YDL192W => 5 H+ + 5 phosphate + 5 ADP + YDL192W_misf  (endoplasmic reticulum)

10513. YDL192W_ERAD2B
   YDL192W_misf => YDL192W_misf_G1  (endoplasmic reticulum)

10514. YDL192W_ER no real function3 (YDL192W_ERAD3B)
   YDL192W_misf_G1 => YDL192W_misf_G2  (endoplasmic reticulum)

10515. YDL192W_ER no real function4 (YDL192W_ERAD4B)
   YDL192W_misf_G2 => YDL192W_misf_G3  (endoplasmic reticulum)

10516. YDL192W_GPImisfoldII (YDL192W_ERAD5B)
   YDL192W_misf_G3 => YDL192W_misf_G4  (endoplasmic reticulum)

10517. YDL192W_Survaliancecplx formation of misfoled protein_Yos9p_Hrd3p_Hrd1p_Usa1p_Der1p (YDL192W_ERADL_sec_Cue1p_Ubc6p_Ubc7p_Yos9p_Hrd1p_Hrd3p_Der1p_Usa1p_complex)
   YDL192W_misf_G4 => YDL192W_misf_G5  (endoplasmic reticulum)

10518. YDL192W_cycle_accumulation
   YDL192W_misf => YDL192W_misf2  (endoplasmic reticulum)

10519. YDL192W cycle accumulation sec acc kar2p complex (YDL192W_cycle_accumulation_sec_acc_Kar2p_complex)
   50 H2O + 50 ATP + YDL192W_misf2 => 50 H+ + 50 phosphate + 50 ADP + YDL192W_misfolding_acc  (endoplasmic reticulum)

10520. YDL192W ERAD sec Dsk2p Rad23p Uba1p complex (YDL192W_ERAD7C_sec_Dsk2p_Rad23p_Uba1p_complex)
   YDL192W_misf_G6 => YDL192W_misfolding  (cytoplasm)

10521. YDL192W_degradation_misfolding_c
   YDL192W_misfolding => YDL192W_subunit  (cytoplasm)

10522. r_YDL192W_subunit_degradation
   235 H2O + 235 ATP + YDL192W_subunit => 235 H+ + 235 phosphate + 14 L-glutamate + 7 L-methionine + 11 L-alanine + 5 L-glutamine + 235 ADP + 7 L-aspartate + 15 L-glycine + 12 L-arginine + 12 L-asparagine + 12 L-serine + L-cysteine + 2 L-histidine + 11 L-isoleucine + 3 L-proline + 12 L-threonine + 5 L-tryptophan + 5 L-tyrosine + 19 L-leucine + 9 L-lysine + 8 L-phenylalanine + 12 L-valine  (cytoplasm)

10523. YDL192W_s_COPII_normal_ERGL1A_sec_Sec12p_Sar1p_Sec23p_Sec24p_Erv29p_Bet1p_Bos1p_complex Pre budding complex forming for soluble proteins (YDL192W_COPII_normal_ERGL1A_sec_Sec12p_Sar1p_Sec23p_Sec24p_Erv29p_Bet1p_Bos1p_complex)
   H2O + GTP + YDL192W => H+ + phosphate + GDP + YDL192W_COP_coated  (endoplasmic reticulum)

10524. YDL192W Mature (YDL192W_Mature)
   YDL192W => YDL192W_mature  (Golgi)

10525. YDL192W mature transportFromGolgiToOthercompartment (YDL192W_transportFromGolgiToOthercompartment)
   YDL192W_mature => YDL192W_folding  (Golgi)

10526. sec_Arf1p_Gea1p_Gea2p_Rer1p_Erd2p_Cop1p_Sec26p_Sec27p_Sec21p_Ret2p_Sec28p_Ret3p_complex_formation
   YDL192W_folding [Golgi] + YJR031C_folding [cytoplasm] + YEL022W_folding [cytoplasm] + YDL145C_folding [Golgi membrane] + YGL137W_folding [Golgi] + YFR051C_folding [Golgi] + YIL076W_folding [Golgi] + YCL001W_folding [Golgi membrane] + YBL040C_folding [endoplasmic reticulum membrane] + YDR238C_folding [Golgi] + YNL287W_folding [Golgi membrane] + YPL010W_folding [Golgi] => sec_Arf1p_Gea1p_Gea2p_Rer1p_Erd2p_Cop1p_Sec26p_Sec27p_Sec21p_Ret2p_Sec28p_Ret3p_complex [Golgi membrane]

10527. sec_Apl6p_Aps3p_Apm3p_Apl5p_Vam3p_Clc1p_Chc1p_Arf1p_Swa2p_Vps1p_complex_formation
   YDL192W_folding [Golgi] + YOR106W_folding [vacuolar membrane] + YDR320C_folding [cytoplasm] + YGR261C_folding [cytoplasm] + YJL024C_folding [cytoplasm] + YBR288C_folding [cytoplasm] + YPL195W_folding [cytoplasm] + YGR167W_folding [cytoplasm] + YGL206C_folding [cytoplasm] + YKR001C_folding [cytoplasm] => sec_Apl6p_Aps3p_Apm3p_Apl5p_Vam3p_Clc1p_Chc1p_Arf1p_Swa2p_Vps1p_complex [cytoplasm]

10528. sec_Gga1p_Gga2p_Arf1p_Apl4p_Apl2p_Apm1p_Aps1p_Chc1p_Clc1p_Pep12p_Vps45p_Vps5p_Swa2p_complex_formation
   YDL192W_folding [Golgi] + YDR320C_folding [cytoplasm] + YGR167W_folding [cytoplasm] + YGL206C_folding [cytoplasm] + YDR358W_folding [Golgi] + YHR108W_folding [Golgi] + YPR029C_folding [Golgi] + YKL135C_folding [cell envelope] + YPL259C_folding [cytoplasm] + YLR170C_folding [cytoplasm] + YOR036W_folding [vacuole] + YGL095C_folding [cytoplasm] + YOR069W_folding [Golgi membrane] => sec_Gga1p_Gga2p_Arf1p_Apl4p_Apl2p_Apm1p_Aps1p_Chc1p_Clc1p_Pep12p_Vps45p_Vps5p_Swa2p_complex [cytoplasm]

10529. sec_Arf1p_Sec3p_Sec5p_Sec6p_Sec8p_Sec10p_Sec15p_Exo70p_Exo84p_Sec4p_Chc1p_Clc1p_complex_formation
   YDR166C_folding [cytoplasm] + YDL192W_folding [Golgi] + YGR167W_folding [cytoplasm] + YGL206C_folding [cytoplasm] + YER008C_folding [cytoplasm] + YIL068C_folding [cytoplasm] + YPR055W_folding [cytoplasm] + YLR166C_folding [cytoplasm] + YGL233W_folding [cytoplasm] + YJL085W_folding [cytoplasm] + YBR102C_folding [cytoplasm] + YFL005W_folding [cytoplasm] => sec_Arf1p_Sec3p_Sec5p_Sec6p_Sec8p_Sec10p_Sec15p_Exo70p_Exo84p_Sec4p_Chc1p_Clc1p_complex [cytoplasm]

10530. sec_Arf1p_Pep12p_Swa2p_Chc1p_Clc1p_Apl4p_Apl2p_Apm1p_Aps1p_complex_formation
   YDL192W_folding [Golgi] + YDR320C_folding [cytoplasm] + YGR167W_folding [cytoplasm] + YGL206C_folding [cytoplasm] + YPR029C_folding [Golgi] + YKL135C_folding [cell envelope] + YPL259C_folding [cytoplasm] + YLR170C_folding [cytoplasm] + YOR036W_folding [vacuole] => sec_Arf1p_Pep12p_Swa2p_Chc1p_Clc1p_Apl4p_Apl2p_Apm1p_Aps1p_complex [cytoplasm]

10531. YDL232W ERAD misfold sec Kar2p complex (YDL232W_misfold_ERAD_sec_Kar2p_complex)
   H2O + ATP + YDL232W => H+ + phosphate + ADP + YDL232W_misf  (endoplasmic reticulum)

10532. YDL232W_ERAD2B
   YDL232W_misf => YDL232W_misf_G1  (endoplasmic reticulum)

10533. YDL232W_ER no real function3 (YDL232W_ERAD3B)
   YDL232W_misf_G1 => YDL232W_misf_G2  (endoplasmic reticulum)

10534. YDL232W_ER no real function4 (YDL232W_ERAD4B)
   YDL232W_misf_G2 => YDL232W_misf_G3  (endoplasmic reticulum)

10535. YDL232W_GPImisfoldII (YDL232W_ERAD5B)
   YDL232W_misf_G3 => YDL232W_misf_G4  (endoplasmic reticulum)

10536. YDL232W sec Cue1p Ubc6p Ubc7p Hrd1p Hrd3p Der1p complex (YDL232W_ERADM_sec_Cue1p_Ubc6p_Ubc7p_Hrd1p_Hrd3p_Der1p_complex)
   YDL232W_misf_G4 => YDL232W_misf_G5  (endoplasmic reticulum)

10537. YDL232W_ERADM2_sec_Cue1p_Ubc6p_Ubc7p_Doa10p_complex
   YDL232W_misf_G4 => YDL232W_misf_G5  (endoplasmic reticulum)

10538. YDL232W_cycle_accumulation
   YDL232W_misf => YDL232W_misf2  (endoplasmic reticulum)

10539. YDL232W cycle accumulation sec acc kar2p complex (YDL232W_cycle_accumulation_sec_acc_Kar2p_complex)
   10 H2O + 10 ATP + YDL232W_misf2 => 10 H+ + 10 phosphate + 10 ADP + YDL232W_misfolding_acc  (endoplasmic reticulum)

10540. YDL232W ERAD sec Dsk2p Rad23p Uba1p complex (YDL232W_ERAD7C_sec_Dsk2p_Rad23p_Uba1p_complex)
   YDL232W_misf_G6 => YDL232W_misfolding  (cytoplasm)

10541. YDL232W_degradation_misfolding_c
   YDL232W_misfolding => YDL232W_subunit  (cytoplasm)

10542. r_YDL232W_subunit_degradation
   19 H2O + 19 ATP + YDL232W_subunit => 19 H+ + 19 phosphate + 2 L-methionine + L-alanine + 19 ADP + L-aspartate + L-asparagine + 2 L-serine + L-histidine + 2 L-isoleucine + L-proline + L-threonine + L-tyrosine + L-lysine + 2 L-valine  (cytoplasm)

10543. YDL232W_COPII_TransM_ERGL1B_sec_Sec12p_Sar1p_Sec23p_Sec24p_Bet1p_Bos1p_complex Pre budding complex forming for soluble proteins (YDL232W_COPII_TransM_ERGL1B_sec_Sec12p_Sar1p_Sec23p_Sec24p_Bet1p_Bos1p_complex)
   H2O + GTP + YDL232W => H+ + phosphate + GDP + YDL232W_COP_coated  (endoplasmic reticulum)

10544. YDL232W Mature (YDL232W_Mature)
   YDL232W => YDL232W_mature  (Golgi)

10545. YDR057W_DSB_PDI_BIP_NEFS_complex Formation of folding complex with Kar2ATP and disulfide bond formation (YDR057W_DSB_sec_BIP_NEFS_complex)
   13.575 H2O + 13.575 ATP + YDR057W => 13.575 H+ + 13.575 phosphate + 13.575 ADP + YDR057W_Kar2ATPcplx  (endoplasmic reticulum)

10546. YDR057W_degradation_misfolding_c
   YDR057W_misfolding => YDR057W_subunit  (cytoplasm)

10547. r_YDR057W_subunit_degradation
   677 H2O + 677 ATP + YDR057W_subunit => 677 H+ + 677 phosphate + 50 L-glutamate + 13 L-methionine + 22 L-alanine + 19 L-glutamine + 677 ADP + 37 L-aspartate + 29 L-glycine + 19 L-arginine + 46 L-asparagine + 38 L-serine + 9 L-cysteine + 8 L-histidine + 43 L-isoleucine + 14 L-proline + 31 L-threonine + 5 L-tryptophan + 18 L-tyrosine + 45 L-leucine + 26 L-lysine + 21 L-phenylalanine + 29 L-valine  (cytoplasm)

10548. YDR057W DSB M8 GLNG Golgi N linked glycosylation I sec Och1p complex (YDR057W_GLNG_Golgi_N_linked_glycosylation_I_sec_Och1p_complex)
   3 GDP-alpha-D-mannose + YDR057W_DSB_M8 => 3 GDP + YDR057W_DSB_M8_GNG_G1  (Golgi)

10549. YDR057W DSB M8 GLNG Golgi N linked glycosylation II sec MPOLI complex (YDR057W_GLNG_Golgi_N_linked_glycosylation_II_sec_MPOLI_complex)
   27 GDP-alpha-D-mannose + YDR057W_DSB_M8_GNG_G1 => 27 GDP + YDR057W_DSB_M8_GNG_G2  (Golgi)

10550. YDR057W DSB M8 GLNG Golgi N linked glycosylation III sec MPoLII complex (YDR057W_GLNG_Golgi_N_linked_glycosylation_III_sec_MPoLII_complex)
   90 GDP-alpha-D-mannose + YDR057W_DSB_M8_GNG_G2 => 90 GDP + YDR057W_DSB_M8_GNG_G3  (Golgi)

10551. YDR057W DSB M8 GLNG Golgi N linked glycosylation II sec Mnn1p Mnn2p Mnn5p complex (YDR057W_GLNG_Golgi_N_linked_glycosylation_II_sec_Mnn1p_Mnn2p_Mnn5p_complex)
   3 GDP-alpha-D-mannose + YDR057W_DSB_M8_GNG_G3 => 3 GDP + YDR057W_DSB_M8_GNG_G4  (Golgi)

10552. YDR057W_DSB_M8_GNG_G4 Mature (YDR057W_Mature)
   YDR057W_DSB_M8_GNG_G4 => YDR057W_DSB_M8_GNG_G4_mature  (Golgi)

10553. YDR086C ERAD misfold sec Kar2p complex (YDR086C_misfold_ERAD_sec_Kar2p_complex)
   2 H2O + 2 ATP + YDR086C => 2 H+ + 2 phosphate + 2 ADP + YDR086C_misf  (endoplasmic reticulum)

10554. YDR086C_ERAD2B
   YDR086C_misf => YDR086C_misf_G1  (endoplasmic reticulum)

10555. YDR086C_ER no real function3 (YDR086C_ERAD3B)
   YDR086C_misf_G1 => YDR086C_misf_G2  (endoplasmic reticulum)

10556. YDR086C_ER no real function4 (YDR086C_ERAD4B)
   YDR086C_misf_G2 => YDR086C_misf_G3  (endoplasmic reticulum)

10557. YDR086C_GPImisfoldII (YDR086C_ERAD5B)
   YDR086C_misf_G3 => YDR086C_misf_G4  (endoplasmic reticulum)

10558. YDR086C sec Cue1p Ubc6p Ubc7p Hrd1p Hrd3p Der1p complex (YDR086C_ERADM_sec_Cue1p_Ubc6p_Ubc7p_Hrd1p_Hrd3p_Der1p_complex)
   YDR086C_misf_G4 => YDR086C_misf_G5  (endoplasmic reticulum)

10559. YDR086C_ERADM2_sec_Cue1p_Ubc6p_Ubc7p_Doa10p_complex
   YDR086C_misf_G4 => YDR086C_misf_G5  (endoplasmic reticulum)

10560. YDR086C_cycle_accumulation
   YDR086C_misf => YDR086C_misf2  (endoplasmic reticulum)

10561. YDR086C cycle accumulation sec acc kar2p complex (YDR086C_cycle_accumulation_sec_acc_Kar2p_complex)
   20 H2O + 20 ATP + YDR086C_misf2 => 20 H+ + 20 phosphate + 20 ADP + YDR086C_misfolding_acc  (endoplasmic reticulum)

10562. YDR086C ERAD sec Dsk2p Rad23p Uba1p complex (YDR086C_ERAD7C_sec_Dsk2p_Rad23p_Uba1p_complex)
   YDR086C_misf_G6 => YDR086C_misfolding  (cytoplasm)

10563. YDR086C_degradation_misfolding_c
   YDR086C_misfolding => YDR086C_subunit  (cytoplasm)

10564. r_YDR086C_subunit_degradation
   104 H2O + 104 ATP + YDR086C_subunit => 104 H+ + 104 phosphate + 8 L-glutamate + 2 L-methionine + 7 L-alanine + 3 L-glutamine + 104 ADP + L-aspartate + 6 L-glycine + 3 L-arginine + 2 L-asparagine + 2 L-serine + L-cysteine + L-histidine + 10 L-isoleucine + 3 L-proline + 2 L-threonine + 3 L-tyrosine + 4 L-leucine + 11 L-lysine + 3 L-phenylalanine + 9 L-valine  (cytoplasm)

10565. YDR086C_COPII_TransM_ERGL1B_sec_Sec12p_Sar1p_Sec23p_Sec24p_Bet1p_Bos1p_complex Pre budding complex forming for soluble proteins (YDR086C_COPII_TransM_ERGL1B_sec_Sec12p_Sar1p_Sec23p_Sec24p_Bet1p_Bos1p_complex)
   H2O + GTP + YDR086C => H+ + phosphate + GDP + YDR086C_COP_coated  (endoplasmic reticulum)

10566. YDR086C Mature (YDR086C_Mature)
   YDR086C => YDR086C_mature  (Golgi)

10567. YDR238C ERAD misfold sec Kar2p complex (YDR238C_misfold_ERAD_sec_Kar2p_complex)
   24 H2O + 24 ATP + YDR238C => 24 H+ + 24 phosphate + 24 ADP + YDR238C_misf  (endoplasmic reticulum)

10568. YDR238C_ERAD2B
   YDR238C_misf => YDR238C_misf_G1  (endoplasmic reticulum)

10569. YDR238C_ER no real function3 (YDR238C_ERAD3B)
   YDR238C_misf_G1 => YDR238C_misf_G2  (endoplasmic reticulum)

10570. YDR238C_ER no real function4 (YDR238C_ERAD4B)
   YDR238C_misf_G2 => YDR238C_misf_G3  (endoplasmic reticulum)

10571. YDR238C_GPImisfoldII (YDR238C_ERAD5B)
   YDR238C_misf_G3 => YDR238C_misf_G4  (endoplasmic reticulum)

10572. YDR238C_Survaliancecplx formation of misfoled protein_Yos9p_Hrd3p_Hrd1p_Usa1p_Der1p (YDR238C_ERADL_sec_Cue1p_Ubc6p_Ubc7p_Yos9p_Hrd1p_Hrd3p_Der1p_Usa1p_complex)
   YDR238C_misf_G4 => YDR238C_misf_G5  (endoplasmic reticulum)

10573. YDR238C_cycle_accumulation
   YDR238C_misf => YDR238C_misf2  (endoplasmic reticulum)

10574. YDR238C cycle accumulation sec acc kar2p complex (YDR238C_cycle_accumulation_sec_acc_Kar2p_complex)
   240 H2O + 240 ATP + YDR238C_misf2 => 240 H+ + 240 phosphate + 240 ADP + YDR238C_misfolding_acc  (endoplasmic reticulum)

10575. YDR238C ERAD sec Dsk2p Rad23p Uba1p complex (YDR238C_ERAD7C_sec_Dsk2p_Rad23p_Uba1p_complex)
   YDR238C_misf_G6 => YDR238C_misfolding  (cytoplasm)

10576. YDR238C_degradation_misfolding_c
   YDR238C_misfolding => YDR238C_subunit  (cytoplasm)

10577. r_YDR238C_subunit_degradation
   1264 H2O + 1264 ATP + YDR238C_subunit => 1264 H+ + 1264 phosphate + 73 L-glutamate + 21 L-methionine + 76 L-alanine + 34 L-glutamine + 1264 ADP + 63 L-aspartate + 33 L-glycine + 37 L-arginine + 53 L-asparagine + 65 L-serine + 10 L-cysteine + 20 L-histidine + 76 L-isoleucine + 33 L-proline + 56 L-threonine + 5 L-tryptophan + 23 L-tyrosine + 112 L-leucine + 74 L-lysine + 33 L-phenylalanine + 77 L-valine  (cytoplasm)

10578. YDR238C_s_COPII_normal_ERGL1A_sec_Sec12p_Sar1p_Sec23p_Sec24p_Erv29p_Bet1p_Bos1p_complex Pre budding complex forming for soluble proteins (YDR238C_COPII_normal_ERGL1A_sec_Sec12p_Sar1p_Sec23p_Sec24p_Erv29p_Bet1p_Bos1p_complex)
   H2O + GTP + YDR238C => H+ + phosphate + GDP + YDR238C_COP_coated  (endoplasmic reticulum)

10579. YDR238C Mature (YDR238C_Mature)
   YDR238C => YDR238C_mature  (Golgi)

10580. YDR238C mature transportFromGolgiToOthercompartment (YDR238C_transportFromGolgiToOthercompartment)
   YDR238C_mature => YDR238C_folding  (Golgi)

10581. YDR245W ERAD misfold sec Kar2p complex (YDR245W_misfold_ERAD_sec_Kar2p_complex)
   10 H2O + 10 ATP + YDR245W => 10 H+ + 10 phosphate + 10 ADP + YDR245W_misf  (endoplasmic reticulum)

10582. YDR245W_ERAD2B
   YDR245W_misf => YDR245W_misf_G1  (endoplasmic reticulum)

10583. YDR245W_ER no real function3 (YDR245W_ERAD3B)
   YDR245W_misf_G1 => YDR245W_misf_G2  (endoplasmic reticulum)

10584. YDR245W_ER no real function4 (YDR245W_ERAD4B)
   YDR245W_misf_G2 => YDR245W_misf_G3  (endoplasmic reticulum)

10585. YDR245W_GPImisfoldII (YDR245W_ERAD5B)
   YDR245W_misf_G3 => YDR245W_misf_G4  (endoplasmic reticulum)

10586. YDR245W sec Cue1p Ubc6p Ubc7p Hrd1p Hrd3p Der1p complex (YDR245W_ERADM_sec_Cue1p_Ubc6p_Ubc7p_Hrd1p_Hrd3p_Der1p_complex)
   YDR245W_misf_G4 => YDR245W_misf_G5  (endoplasmic reticulum)

10587. YDR245W_ERADM2_sec_Cue1p_Ubc6p_Ubc7p_Doa10p_complex
   YDR245W_misf_G4 => YDR245W_misf_G5  (endoplasmic reticulum)

10588. YDR245W_cycle_accumulation
   YDR245W_misf => YDR245W_misf2  (endoplasmic reticulum)

10589. YDR245W cycle accumulation sec acc kar2p complex (YDR245W_cycle_accumulation_sec_acc_Kar2p_complex)
   100 H2O + 100 ATP + YDR245W_misf2 => 100 H+ + 100 phosphate + 100 ADP + YDR245W_misfolding_acc  (endoplasmic reticulum)

10590. YDR245W ERAD sec Dsk2p Rad23p Uba1p complex (YDR245W_ERAD7C_sec_Dsk2p_Rad23p_Uba1p_complex)
   YDR245W_misf_G6 => YDR245W_misfolding  (cytoplasm)

10591. YDR245W_degradation_misfolding_c
   YDR245W_misfolding => YDR245W_subunit  (cytoplasm)

10592. r_YDR245W_subunit_degradation
   483 H2O + 483 ATP + YDR245W_subunit => 483 H+ + 483 phosphate + 29 L-glutamate + 10 L-methionine + 15 L-alanine + 10 L-glutamine + 483 ADP + 20 L-aspartate + 19 L-glycine + 26 L-arginine + 20 L-asparagine + 33 L-serine + 5 L-cysteine + 6 L-histidine + 23 L-isoleucine + 14 L-proline + 16 L-threonine + 18 L-tryptophan + 18 L-tyrosine + 37 L-leucine + 25 L-lysine + 20 L-phenylalanine + 9 L-valine  (cytoplasm)

10593. YDR245W_COPII_TransM_ERGL1B_sec_Sec12p_Sar1p_Sec23p_Sec24p_Bet1p_Bos1p_complex Pre budding complex forming for soluble proteins (YDR245W_COPII_TransM_ERGL1B_sec_Sec12p_Sar1p_Sec23p_Sec24p_Bet1p_Bos1p_complex)
   H2O + GTP + YDR245W => H+ + phosphate + GDP + YDR245W_COP_coated  (endoplasmic reticulum)

10594. YDR245W Mature (YDR245W_Mature)
   YDR245W => YDR245W_mature  (Golgi)

10595. YDR246W ERAD misfold sec Kar2p complex (YDR246W_misfold_ERAD_sec_Kar2p_complex)
   6 H2O + 6 ATP + YDR246W => 6 H+ + 6 phosphate + 6 ADP + YDR246W_misf  (endoplasmic reticulum)

10596. YDR246W_ERAD2B
   YDR246W_misf => YDR246W_misf_G1  (endoplasmic reticulum)

10597. YDR246W_ER no real function3 (YDR246W_ERAD3B)
   YDR246W_misf_G1 => YDR246W_misf_G2  (endoplasmic reticulum)

10598. YDR246W_ER no real function4 (YDR246W_ERAD4B)
   YDR246W_misf_G2 => YDR246W_misf_G3  (endoplasmic reticulum)

10599. YDR246W_GPImisfoldII (YDR246W_ERAD5B)
   YDR246W_misf_G3 => YDR246W_misf_G4  (endoplasmic reticulum)

10600. YDR246W_Survaliancecplx formation of misfoled protein_Yos9p_Hrd3p_Hrd1p_Usa1p_Der1p (YDR246W_ERADL_sec_Cue1p_Ubc6p_Ubc7p_Yos9p_Hrd1p_Hrd3p_Der1p_Usa1p_complex)
   YDR246W_misf_G4 => YDR246W_misf_G5  (endoplasmic reticulum)

10601. YDR246W_cycle_accumulation
   YDR246W_misf => YDR246W_misf2  (endoplasmic reticulum)

10602. YDR246W cycle accumulation sec acc kar2p complex (YDR246W_cycle_accumulation_sec_acc_Kar2p_complex)
   60 H2O + 60 ATP + YDR246W_misf2 => 60 H+ + 60 phosphate + 60 ADP + YDR246W_misfolding_acc  (endoplasmic reticulum)

10603. YDR246W ERAD sec Dsk2p Rad23p Uba1p complex (YDR246W_ERAD7C_sec_Dsk2p_Rad23p_Uba1p_complex)
   YDR246W_misf_G6 => YDR246W_misfolding  (cytoplasm)

10604. YDR246W_degradation_misfolding_c
   YDR246W_misfolding => YDR246W_subunit  (cytoplasm)

10605. r_YDR246W_subunit_degradation
   284 H2O + 284 ATP + YDR246W_subunit => 284 H+ + 284 phosphate + 9 L-glutamate + 9 L-methionine + 9 L-alanine + 13 L-glutamine + 284 ADP + 11 L-aspartate + 11 L-glycine + 8 L-arginine + 20 L-asparagine + 18 L-serine + 2 L-cysteine + 2 L-histidine + 15 L-isoleucine + 10 L-proline + 18 L-threonine + L-tryptophan + 9 L-tyrosine + 19 L-leucine + 16 L-lysine + 11 L-phenylalanine + 9 L-valine  (cytoplasm)

10606. YDR246W_s_COPII_normal_ERGL1A_sec_Sec12p_Sar1p_Sec23p_Sec24p_Erv29p_Bet1p_Bos1p_complex Pre budding complex forming for soluble proteins (YDR246W_COPII_normal_ERGL1A_sec_Sec12p_Sar1p_Sec23p_Sec24p_Erv29p_Bet1p_Bos1p_complex)
   H2O + GTP + YDR246W => H+ + phosphate + GDP + YDR246W_COP_coated  (endoplasmic reticulum)

10607. YDR246W Mature (YDR246W_Mature)
   YDR246W => YDR246W_mature  (Golgi)

10608. YDR246W mature transportFromGolgiToOthercompartment (YDR246W_transportFromGolgiToOthercompartment)
   YDR246W_mature => YDR246W_folding  (Golgi)

10609. YDR292C ERAD misfold sec Kar2p complex (YDR292C_misfold_ERAD_sec_Kar2p_complex)
   16 H2O + 16 ATP + YDR292C => 16 H+ + 16 phosphate + 16 ADP + YDR292C_misf  (endoplasmic reticulum)

10610. YDR292C_ERAD2B
   YDR292C_misf => YDR292C_misf_G1  (endoplasmic reticulum)

10611. YDR292C_ER no real function3 (YDR292C_ERAD3B)
   YDR292C_misf_G1 => YDR292C_misf_G2  (endoplasmic reticulum)

10612. YDR292C_ER no real function4 (YDR292C_ERAD4B)
   YDR292C_misf_G2 => YDR292C_misf_G3  (endoplasmic reticulum)

10613. YDR292C_GPImisfoldII (YDR292C_ERAD5B)
   YDR292C_misf_G3 => YDR292C_misf_G4  (endoplasmic reticulum)

10614. YDR292C_Survaliancecplx formation of misfoled protein_Yos9p_Hrd3p_Hrd1p_Usa1p_Der1p (YDR292C_ERADL_sec_Cue1p_Ubc6p_Ubc7p_Yos9p_Hrd1p_Hrd3p_Der1p_Usa1p_complex)
   YDR292C_misf_G4 => YDR292C_misf_G5  (endoplasmic reticulum)

10615. YDR292C_cycle_accumulation
   YDR292C_misf => YDR292C_misf2  (endoplasmic reticulum)

10616. YDR292C cycle accumulation sec acc kar2p complex (YDR292C_cycle_accumulation_sec_acc_Kar2p_complex)
   160 H2O + 160 ATP + YDR292C_misf2 => 160 H+ + 160 phosphate + 160 ADP + YDR292C_misfolding_acc  (endoplasmic reticulum)

10617. YDR292C ERAD sec Dsk2p Rad23p Uba1p complex (YDR292C_ERAD7C_sec_Dsk2p_Rad23p_Uba1p_complex)
   YDR292C_misf_G6 => YDR292C_misfolding  (cytoplasm)

10618. YDR292C_degradation_misfolding_c
   YDR292C_misfolding => YDR292C_subunit  (cytoplasm)

10619. r_YDR292C_subunit_degradation
   780 H2O + 780 ATP + YDR292C_subunit => 780 H+ + 780 phosphate + 33 L-glutamate + 11 L-methionine + 31 L-alanine + 31 L-glutamine + 780 ADP + 41 L-aspartate + 42 L-glycine + 19 L-arginine + 45 L-asparagine + 52 L-serine + 3 L-cysteine + 13 L-histidine + 30 L-isoleucine + 12 L-proline + 40 L-threonine + 5 L-tryptophan + 13 L-tyrosine + 57 L-leucine + 54 L-lysine + 28 L-phenylalanine + 41 L-valine  (cytoplasm)

10620. YDR292C_s_COPII_normal_ERGL1A_sec_Sec12p_Sar1p_Sec23p_Sec24p_Erv29p_Bet1p_Bos1p_complex Pre budding complex forming for soluble proteins (YDR292C_COPII_normal_ERGL1A_sec_Sec12p_Sar1p_Sec23p_Sec24p_Erv29p_Bet1p_Bos1p_complex)
   H2O + GTP + YDR292C => H+ + phosphate + GDP + YDR292C_COP_coated  (endoplasmic reticulum)

10621. YDR292C Mature (YDR292C_Mature)
   YDR292C => YDR292C_mature  (Golgi)

10622. YDR331W_DSB_PDI_BIP_NEFS_complex Formation of folding complex with Kar2ATP and disulfide bond formation (YDR331W_DSB_sec_BIP_NEFS_complex)
   10.3 H2O + 10.3 ATP + YDR331W => 10.3 H+ + 10.3 phosphate + 10.3 ADP + YDR331W_Kar2ATPcplx  (endoplasmic reticulum)

10623. YDR331W_DSB_GPI_removal of the unsaturated acyl chain at the sn-2 position of diacylglycerol to form lyso-GPI_Per1p (YDR331W_GPIRIII_sec_Per1p_complex)
   H2O + YDR331W_DSB_GPI_G2 => oleate + YDR331W_DSB_GPI_G3  (endoplasmic reticulum)

10624. YDR331W_DSB_GPI_C26 saturated acyl chain is transferred to the sn-2 position_Gup1p (YDR331W_GPIRIV_sec_Gup1p_complex)
   hexacosanoyl-CoA + YDR331W_DSB_GPI_G3 => H+ + CoA + YDR331W_DSB_GPI_G4  (endoplasmic reticulum)

10625. YDR331W_degradation_misfolding_c
   YDR331W_misfolding => YDR331W_subunit  (cytoplasm)

10626. r_YDR331W_subunit_degradation
   505 H2O + 505 ATP + YDR331W_subunit => 505 H+ + 505 phosphate + 21 L-glutamate + 10 L-methionine + 21 L-alanine + 11 L-glutamine + 505 ADP + 37 L-aspartate + 11 L-glycine + 15 L-arginine + 29 L-asparagine + 33 L-serine + 4 L-cysteine + 13 L-histidine + 28 L-isoleucine + 7 L-proline + 27 L-threonine + 4 L-tryptophan + 19 L-tyrosine + 31 L-leucine + 20 L-lysine + 24 L-phenylalanine + 25 L-valine  (cytoplasm)

10627. YDR331W DSB GPI G6 M8 GLNG Golgi N linked glycosylation I sec Och1p complex (YDR331W_GLNG_Golgi_N_linked_glycosylation_I_sec_Och1p_complex)
   2 GDP-alpha-D-mannose + YDR331W_DSB_GPI_G6_M8 => 2 GDP + YDR331W_DSB_GPI_G6_M8_GNG_G1  (Golgi)

10628. YDR331W DSB GPI G6 M8 GLNG Golgi N linked glycosylation II sec MPOLI complex (YDR331W_GLNG_Golgi_N_linked_glycosylation_II_sec_MPOLI_complex)
   18 GDP-alpha-D-mannose + YDR331W_DSB_GPI_G6_M8_GNG_G1 => 18 GDP + YDR331W_DSB_GPI_G6_M8_GNG_G2  (Golgi)

10629. YDR331W DSB GPI G6 M8 GLNG Golgi N linked glycosylation III sec MPoLII complex (YDR331W_GLNG_Golgi_N_linked_glycosylation_III_sec_MPoLII_complex)
   60 GDP-alpha-D-mannose + YDR331W_DSB_GPI_G6_M8_GNG_G2 => 60 GDP + YDR331W_DSB_GPI_G6_M8_GNG_G3  (Golgi)

10630. YDR331W DSB GPI G6 M8 GLNG Golgi N linked glycosylation II sec Mnn1p Mnn2p Mnn5p complex (YDR331W_GLNG_Golgi_N_linked_glycosylation_II_sec_Mnn1p_Mnn2p_Mnn5p_complex)
   2 GDP-alpha-D-mannose + YDR331W_DSB_GPI_G6_M8_GNG_G3 => 2 GDP + YDR331W_DSB_GPI_G6_M8_GNG_G4  (Golgi)

10631. YDR331W_DSB_GPI_G6_M8_GNG_G4 Mature (YDR331W_Mature)
   YDR331W_DSB_GPI_G6_M8_GNG_G4 => YDR331W_DSB_GPI_G6_M8_GNG_G4_mature  (Golgi)

10632. YDR358W ERAD misfold sec Kar2p complex (YDR358W_misfold_ERAD_sec_Kar2p_complex)
   14 H2O + 14 ATP + YDR358W => 14 H+ + 14 phosphate + 14 ADP + YDR358W_misf  (endoplasmic reticulum)

10633. YDR358W_ERAD2B
   YDR358W_misf => YDR358W_misf_G1  (endoplasmic reticulum)

10634. YDR358W_ER no real function3 (YDR358W_ERAD3B)
   YDR358W_misf_G1 => YDR358W_misf_G2  (endoplasmic reticulum)

10635. YDR358W_ER no real function4 (YDR358W_ERAD4B)
   YDR358W_misf_G2 => YDR358W_misf_G3  (endoplasmic reticulum)

10636. YDR358W_GPImisfoldII (YDR358W_ERAD5B)
   YDR358W_misf_G3 => YDR358W_misf_G4  (endoplasmic reticulum)

10637. YDR358W_Survaliancecplx formation of misfoled protein_Yos9p_Hrd3p_Hrd1p_Usa1p_Der1p (YDR358W_ERADL_sec_Cue1p_Ubc6p_Ubc7p_Yos9p_Hrd1p_Hrd3p_Der1p_Usa1p_complex)
   YDR358W_misf_G4 => YDR358W_misf_G5  (endoplasmic reticulum)

10638. YDR358W_cycle_accumulation
   YDR358W_misf => YDR358W_misf2  (endoplasmic reticulum)

10639. YDR358W cycle accumulation sec acc kar2p complex (YDR358W_cycle_accumulation_sec_acc_Kar2p_complex)
   140 H2O + 140 ATP + YDR358W_misf2 => 140 H+ + 140 phosphate + 140 ADP + YDR358W_misfolding_acc  (endoplasmic reticulum)

10640. YDR358W ERAD sec Dsk2p Rad23p Uba1p complex (YDR358W_ERAD7C_sec_Dsk2p_Rad23p_Uba1p_complex)
   YDR358W_misf_G6 => YDR358W_misfolding  (cytoplasm)

10641. YDR358W_degradation_misfolding_c
   YDR358W_misfolding => YDR358W_subunit  (cytoplasm)

10642. r_YDR358W_subunit_degradation
   724 H2O + 724 ATP + YDR358W_subunit => 724 H+ + 724 phosphate + 41 L-glutamate + 10 L-methionine + 33 L-alanine + 28 L-glutamine + 724 ADP + 41 L-aspartate + 22 L-glycine + 22 L-arginine + 34 L-asparagine + 55 L-serine + 4 L-cysteine + 6 L-histidine + 31 L-isoleucine + 29 L-proline + 27 L-threonine + 2 L-tryptophan + 14 L-tyrosine + 70 L-leucine + 50 L-lysine + 14 L-phenylalanine + 25 L-valine  (cytoplasm)

10643. YDR358W_s_COPII_normal_ERGL1A_sec_Sec12p_Sar1p_Sec23p_Sec24p_Erv29p_Bet1p_Bos1p_complex Pre budding complex forming for soluble proteins (YDR358W_COPII_normal_ERGL1A_sec_Sec12p_Sar1p_Sec23p_Sec24p_Erv29p_Bet1p_Bos1p_complex)
   H2O + GTP + YDR358W => H+ + phosphate + GDP + YDR358W_COP_coated  (endoplasmic reticulum)

10644. YDR358W Mature (YDR358W_Mature)
   YDR358W => YDR358W_mature  (Golgi)

10645. YDR358W mature transportFromGolgiToOthercompartment (YDR358W_transportFromGolgiToOthercompartment)
   YDR358W_mature => YDR358W_folding  (Golgi)

10646. YDR434W_GPI_the luminal part of the protein is attached to a GPI anchor via a phosphoethanolaminethe luminal part of the protein is attached to a GPI anchor via a phosphoethanolamine_GPIR_complex (YDR434W_GPIRI_sec_GPIR_complex)
   6-O-2-O-((2-aminoethyl)phosphoryl)-alpha-D-mannosyl-(1-2)-{alpha-D-mannosyl-2-O-((2-aminoethyl)phosphoryl)-(1-2)-alpha-D-mannosyl-(1-6)-2-O-((2-aminoethyl)phosphoryl)-alpha-D-mannosyl-(1-4)-alpha-D-glucosaminyl}-O-acyl-1-phosphatidyl-1D-myo-inositol + YDR434W => H2O + YDR434W_GPI_G1  (endoplasmic reticulum)

10647. YDR434W_GPI_removal of the unsaturated acyl chain at the sn-2 position of diacylglycerol to form lyso-GPI_Per1p (YDR434W_GPIRIII_sec_Per1p_complex)
   H2O + YDR434W_GPI_G2 => oleate + YDR434W_GPI_G3  (endoplasmic reticulum)

10648. YDR434W_GPI_C26 saturated acyl chain is transferred to the sn-2 position_Gup1p (YDR434W_GPIRIV_sec_Gup1p_complex)
   hexacosanoyl-CoA + YDR434W_GPI_G3 => H+ + CoA + YDR434W_GPI_G4  (endoplasmic reticulum)

10649. YDR434W_degradation_misfolding_c
   YDR434W_misfolding => YDR434W_subunit  (cytoplasm)

10650. r_YDR434W_subunit_degradation
   666 H2O + 666 ATP + YDR434W_subunit => 666 H+ + 666 phosphate + 34 L-glutamate + 11 L-methionine + 23 L-alanine + 24 L-glutamine + 666 ADP + 33 L-aspartate + 21 L-glycine + 10 L-arginine + 33 L-asparagine + 42 L-serine + 3 L-cysteine + 13 L-histidine + 32 L-isoleucine + 25 L-proline + 30 L-threonine + 9 L-tryptophan + 21 L-tyrosine + 63 L-leucine + 24 L-lysine + 25 L-phenylalanine + 38 L-valine  (cytoplasm)

10651. YDR434W GPI G6 M8 GLNG Golgi N linked glycosylation I sec Och1p complex (YDR434W_GLNG_Golgi_N_linked_glycosylation_I_sec_Och1p_complex)
   5 GDP-alpha-D-mannose + YDR434W_GPI_G6_M8 => 5 GDP + YDR434W_GPI_G6_M8_GNG_G1  (Golgi)

10652. YDR434W GPI G6 M8 GLNG Golgi N linked glycosylation II sec MPOLI complex (YDR434W_GLNG_Golgi_N_linked_glycosylation_II_sec_MPOLI_complex)
   45 GDP-alpha-D-mannose + YDR434W_GPI_G6_M8_GNG_G1 => 45 GDP + YDR434W_GPI_G6_M8_GNG_G2  (Golgi)

10653. YDR434W GPI G6 M8 GLNG Golgi N linked glycosylation III sec MPoLII complex (YDR434W_GLNG_Golgi_N_linked_glycosylation_III_sec_MPoLII_complex)
   150 GDP-alpha-D-mannose + YDR434W_GPI_G6_M8_GNG_G2 => 150 GDP + YDR434W_GPI_G6_M8_GNG_G3  (Golgi)

10654. YDR434W GPI G6 M8 GLNG Golgi N linked glycosylation II sec Mnn1p Mnn2p Mnn5p complex (YDR434W_GLNG_Golgi_N_linked_glycosylation_II_sec_Mnn1p_Mnn2p_Mnn5p_complex)
   5 GDP-alpha-D-mannose + YDR434W_GPI_G6_M8_GNG_G3 => 5 GDP + YDR434W_GPI_G6_M8_GNG_G4  (Golgi)

10655. YDR434W_GPI_G6_M8_GNG_G4 Mature (YDR434W_Mature)
   YDR434W_GPI_G6_M8_GNG_G4 => YDR434W_GPI_G6_M8_GNG_G4_mature  (Golgi)

10656. YDR472W ERAD misfold sec Kar2p complex (YDR472W_misfold_ERAD_sec_Kar2p_complex)
   7 H2O + 7 ATP + YDR472W => 7 H+ + 7 phosphate + 7 ADP + YDR472W_misf  (endoplasmic reticulum)

10657. YDR472W_ERAD2B
   YDR472W_misf => YDR472W_misf_G1  (endoplasmic reticulum)

10658. YDR472W_ER no real function3 (YDR472W_ERAD3B)
   YDR472W_misf_G1 => YDR472W_misf_G2  (endoplasmic reticulum)

10659. YDR472W_ER no real function4 (YDR472W_ERAD4B)
   YDR472W_misf_G2 => YDR472W_misf_G3  (endoplasmic reticulum)

10660. YDR472W_GPImisfoldII (YDR472W_ERAD5B)
   YDR472W_misf_G3 => YDR472W_misf_G4  (endoplasmic reticulum)

10661. YDR472W_Survaliancecplx formation of misfoled protein_Yos9p_Hrd3p_Hrd1p_Usa1p_Der1p (YDR472W_ERADL_sec_Cue1p_Ubc6p_Ubc7p_Yos9p_Hrd1p_Hrd3p_Der1p_Usa1p_complex)
   YDR472W_misf_G4 => YDR472W_misf_G5  (endoplasmic reticulum)

10662. YDR472W_cycle_accumulation
   YDR472W_misf => YDR472W_misf2  (endoplasmic reticulum)

10663. YDR472W cycle accumulation sec acc kar2p complex (YDR472W_cycle_accumulation_sec_acc_Kar2p_complex)
   70 H2O + 70 ATP + YDR472W_misf2 => 70 H+ + 70 phosphate + 70 ADP + YDR472W_misfolding_acc  (endoplasmic reticulum)

10664. YDR472W ERAD sec Dsk2p Rad23p Uba1p complex (YDR472W_ERAD7C_sec_Dsk2p_Rad23p_Uba1p_complex)
   YDR472W_misf_G6 => YDR472W_misfolding  (cytoplasm)

10665. YDR472W_degradation_misfolding_c
   YDR472W_misfolding => YDR472W_subunit  (cytoplasm)

10666. r_YDR472W_subunit_degradation
   367 H2O + 367 ATP + YDR472W_subunit => 367 H+ + 367 phosphate + 16 L-glutamate + 8 L-methionine + 17 L-alanine + 17 L-glutamine + 367 ADP + 12 L-aspartate + 17 L-glycine + 17 L-arginine + 13 L-asparagine + 37 L-serine + 4 L-cysteine + 6 L-histidine + 17 L-isoleucine + 11 L-proline + 16 L-threonine + L-tryptophan + 10 L-tyrosine + 27 L-leucine + 11 L-lysine + 17 L-phenylalanine + 10 L-valine  (cytoplasm)

10667. YDR472W_s_COPII_normal_ERGL1A_sec_Sec12p_Sar1p_Sec23p_Sec24p_Erv29p_Bet1p_Bos1p_complex Pre budding complex forming for soluble proteins (YDR472W_COPII_normal_ERGL1A_sec_Sec12p_Sar1p_Sec23p_Sec24p_Erv29p_Bet1p_Bos1p_complex)
   H2O + GTP + YDR472W => H+ + phosphate + GDP + YDR472W_COP_coated  (endoplasmic reticulum)

10668. YDR472W Mature (YDR472W_Mature)
   YDR472W => YDR472W_mature  (Golgi)

10669. YDR472W mature transportFromGolgiToOthercompartment (YDR472W_transportFromGolgiToOthercompartment)
   YDR472W_mature => YDR472W_folding  (Golgi)

10670. YEL002C_degradation_misfolding_c
   YEL002C_misfolding => YEL002C_subunit  (cytoplasm)

10671. r_YEL002C_subunit_degradation
   533 H2O + 533 ATP + YEL002C_subunit => 533 H+ + 533 phosphate + 30 L-glutamate + 2 L-methionine + 15 L-alanine + 14 L-glutamine + 533 ADP + 22 L-aspartate + 21 L-glycine + 16 L-arginine + 26 L-asparagine + 41 L-serine + 3 L-cysteine + 8 L-histidine + 25 L-isoleucine + 16 L-proline + 26 L-threonine + 8 L-tryptophan + 20 L-tyrosine + 36 L-leucine + 28 L-lysine + 24 L-phenylalanine + 30 L-valine  (cytoplasm)

10672. YEL002C M8 GLNG Golgi N linked glycosylation I sec Och1p complex (YEL002C_GLNG_Golgi_N_linked_glycosylation_I_sec_Och1p_complex)
   2 GDP-alpha-D-mannose + YEL002C_M8 => 2 GDP + YEL002C_M8_GNG_G1  (Golgi)

10673. YEL002C M8 GLNG Golgi N linked glycosylation II sec MPOLI complex (YEL002C_GLNG_Golgi_N_linked_glycosylation_II_sec_MPOLI_complex)
   18 GDP-alpha-D-mannose + YEL002C_M8_GNG_G1 => 18 GDP + YEL002C_M8_GNG_G2  (Golgi)

10674. YEL002C M8 GLNG Golgi N linked glycosylation III sec MPoLII complex (YEL002C_GLNG_Golgi_N_linked_glycosylation_III_sec_MPoLII_complex)
   60 GDP-alpha-D-mannose + YEL002C_M8_GNG_G2 => 60 GDP + YEL002C_M8_GNG_G3  (Golgi)

10675. YEL002C M8 GLNG Golgi N linked glycosylation II sec Mnn1p Mnn2p Mnn5p complex (YEL002C_GLNG_Golgi_N_linked_glycosylation_II_sec_Mnn1p_Mnn2p_Mnn5p_complex)
   2 GDP-alpha-D-mannose + YEL002C_M8_GNG_G3 => 2 GDP + YEL002C_M8_GNG_G4  (Golgi)

10676. YEL002C_M8_GNG_G4 Mature (YEL002C_Mature)
   YEL002C_M8_GNG_G4 => YEL002C_M8_GNG_G4_mature  (Golgi)

10677. YEL036C ERAD misfold sec Kar2p complex (YEL036C_misfold_ERAD_sec_Kar2p_complex)
   13 H2O + 13 ATP + YEL036C => 13 H+ + 13 phosphate + 13 ADP + YEL036C_misf  (endoplasmic reticulum)

10678. YEL036C_ERAD2B
   YEL036C_misf => YEL036C_misf_G1  (endoplasmic reticulum)

10679. YEL036C_ER no real function3 (YEL036C_ERAD3B)
   YEL036C_misf_G1 => YEL036C_misf_G2  (endoplasmic reticulum)

10680. YEL036C_ER no real function4 (YEL036C_ERAD4B)
   YEL036C_misf_G2 => YEL036C_misf_G3  (endoplasmic reticulum)

10681. YEL036C_GPImisfoldII (YEL036C_ERAD5B)
   YEL036C_misf_G3 => YEL036C_misf_G4  (endoplasmic reticulum)

10682. YEL036C sec Cue1p Ubc6p Ubc7p Hrd1p Hrd3p Der1p complex (YEL036C_ERADM_sec_Cue1p_Ubc6p_Ubc7p_Hrd1p_Hrd3p_Der1p_complex)
   YEL036C_misf_G4 => YEL036C_misf_G5  (endoplasmic reticulum)

10683. YEL036C_ERADM2_sec_Cue1p_Ubc6p_Ubc7p_Doa10p_complex
   YEL036C_misf_G4 => YEL036C_misf_G5  (endoplasmic reticulum)

10684. YEL036C_cycle_accumulation
   YEL036C_misf => YEL036C_misf2  (endoplasmic reticulum)

10685. YEL036C cycle accumulation sec acc kar2p complex (YEL036C_cycle_accumulation_sec_acc_Kar2p_complex)
   130 H2O + 130 ATP + YEL036C_misf2 => 130 H+ + 130 phosphate + 130 ADP + YEL036C_misfolding_acc  (endoplasmic reticulum)

10686. YEL036C ERAD sec Dsk2p Rad23p Uba1p complex (YEL036C_ERAD7C_sec_Dsk2p_Rad23p_Uba1p_complex)
   YEL036C_misf_G6 => YEL036C_misfolding  (cytoplasm)

10687. YEL036C_degradation_misfolding_c
   YEL036C_misfolding => YEL036C_subunit  (cytoplasm)

10688. r_YEL036C_subunit_degradation
   622 H2O + 622 ATP + YEL036C_subunit => 622 H+ + 622 phosphate + 33 L-glutamate + 13 L-methionine + 17 L-alanine + 38 L-glutamine + 622 ADP + 41 L-aspartate + 29 L-glycine + 24 L-arginine + 28 L-asparagine + 31 L-serine + L-cysteine + 14 L-histidine + 23 L-isoleucine + 26 L-proline + 15 L-threonine + 13 L-tryptophan + 15 L-tyrosine + 40 L-leucine + 26 L-lysine + 26 L-phenylalanine + 27 L-valine  (cytoplasm)

10689. YEL036C_COPII_TransM_ERGL1B_sec_Sec12p_Sar1p_Sec23p_Sec24p_Bet1p_Bos1p_complex Pre budding complex forming for soluble proteins (YEL036C_COPII_TransM_ERGL1B_sec_Sec12p_Sar1p_Sec23p_Sec24p_Bet1p_Bos1p_complex)
   H2O + GTP + YEL036C => H+ + phosphate + GDP + YEL036C_COP_coated  (endoplasmic reticulum)

10690. YEL036C Mature (YEL036C_Mature)
   YEL036C => YEL036C_mature  (Golgi)

10691. YER001W_degradation_misfolding_c
   YER001W_misfolding => YER001W_subunit  (cytoplasm)

10692. r_YER001W_subunit_degradation
   963 H2O + 963 ATP + YER001W_subunit => 963 H+ + 963 phosphate + 52 L-glutamate + 11 L-methionine + 42 L-alanine + 24 L-glutamine + 963 ADP + 52 L-aspartate + 34 L-glycine + 32 L-arginine + 45 L-asparagine + 44 L-serine + 9 L-cysteine + 24 L-histidine + 39 L-isoleucine + 29 L-proline + 46 L-threonine + 13 L-tryptophan + 34 L-tyrosine + 62 L-leucine + 65 L-lysine + 46 L-phenylalanine + 39 L-valine  (cytoplasm)

10693. YER001W M8 GLNG Golgi N linked glycosylation I sec Och1p complex (YER001W_GLNG_Golgi_N_linked_glycosylation_I_sec_Och1p_complex)
   4 GDP-alpha-D-mannose + YER001W_M8 => 4 GDP + YER001W_M8_GNG_G1  (Golgi)

10694. YER001W M8 GLNG Golgi N linked glycosylation II sec MPOLI complex (YER001W_GLNG_Golgi_N_linked_glycosylation_II_sec_MPOLI_complex)
   36 GDP-alpha-D-mannose + YER001W_M8_GNG_G1 => 36 GDP + YER001W_M8_GNG_G2  (Golgi)

10695. YER001W M8 GLNG Golgi N linked glycosylation III sec MPoLII complex (YER001W_GLNG_Golgi_N_linked_glycosylation_III_sec_MPoLII_complex)
   120 GDP-alpha-D-mannose + YER001W_M8_GNG_G2 => 120 GDP + YER001W_M8_GNG_G3  (Golgi)

10696. YER001W M8 GLNG Golgi N linked glycosylation II sec Mnn1p Mnn2p Mnn5p complex (YER001W_GLNG_Golgi_N_linked_glycosylation_II_sec_Mnn1p_Mnn2p_Mnn5p_complex)
   4 GDP-alpha-D-mannose + YER001W_M8_GNG_G3 => 4 GDP + YER001W_M8_GNG_G4  (Golgi)

10697. YER001W_M8_GNG_G4 Mature (YER001W_Mature)
   YER001W_M8_GNG_G4 => YER001W_M8_GNG_G4_mature  (Golgi)